SRR9206497.asm1 (Gibbons-Lab/2021_microbiome_course_data): Galactose metabolism
Organism: an organism or community that the file does not name
4 reactions and 2 genes.
The model file names no subsystems; reactions are grouped by the subsystem or pathway that their identifiers have in BiGG, VMH, KEGG or MetaCyc, so a group may be only a fragment of its pathway.

reaction | equation | compartment | EC | gene rule | PMID
Galactose-6-phosphate isomerase | D-Galactose 6-phosphate ⇌ D-Tagatose 6-phosphate | cytosol | - | - | -
CT6PT | CTP + D-Tagatose 6-phosphate → CDP + H+ + D-Tagatose 1,6-biphosphate | cytosol | - | k141_62_16 | -
UT6PT | D-Tagatose 6-phosphate + UTP → H+ + D-Tagatose 1,6-biphosphate + UDP | cytosol | - | k141_62_16 | -
Aldose 1-epimerase (galactose) | Beta D-Galactose → D-Galactose | cytosol | 5.1.3.3 | k141_71_3 | -

Genes: k141_62_16, k141_71_3